Achromobacter xylosoxidans GCA_022870085.1 (cristalzucsd/Achromobacter_xylosoxidans): Nucleotide Salvage Pathway
Organism: Achromobacter xylosoxidans
126 reactions and 59 genes.
The model file names no subsystems; reactions are grouped by the subsystem or pathway that their identifiers have in BiGG, VMH, KEGG or MetaCyc, so a group may be only a fragment of its pathway.

reaction | equation | compartment | EC | gene rule | PMID
NDP3: Nucleoside diphosphatase  GDP | GDP + H2O → H+ + Phosphate + GMP | cytoplasm | 3.6.1.6, 3.6.1.5, 3.6.1.42 | - | -
NTD9: 5'-nucleotidase (GMP) | GMP + H2O → Phosphate + Guanosine | cytoplasm | 3.1.3.5 | G_UON39696__46__1 or G_UON43264__46__1 | -
GSNK: Guanosine kinase | ATP + Guanosine → H+ + ADP + GMP | cytoplasm | 2.7.1.73 | - | -
GK1: Guanylate kinase (GMP:ATP) | ATP + GMP ⇌ ADP + GDP | cytoplasm | 2.7.4.8 | G_UON43210__46__1 | -
NDP7: Nucleoside diphosphatase  UDP | H2O + UDP → H+ + UMP + Phosphate | cytoplasm | 3.6.1.6, 3.6.1.5, 3.1.3.2, 3.6.1.9 | G_UON41645__46__1 or G_UON43679__46__1 | -
NTD2: 5'-nucleotidase (UMP) | UMP + H2O → Phosphate + Uridine | cytoplasm | 3.1.3.5 | G_UON39696__46__1 or G_UON43264__46__1 | -
PYNP2r: Pyrimidine-nucleoside phosphorylase (uracil) | Phosphate + Uridine ⇌ Alpha-D-Ribose 1-phosphate + Uracil | cytoplasm | 2.4.2.3, 2.4.2.2 | - | -
PUNP1: Purine-nucleoside phosphorylase (Adenosine) | Phosphate + Adenosine ⇌ Alpha-D-Ribose 1-phosphate + Adenine | cytoplasm | 2.4.2.1 | - | -
PUNP2: Purine-nucleoside phosphorylase (Deoxyadenosine) | Phosphate + Deoxyadenosine ⇌ 2-Deoxy-D-ribose 1-phosphate + Adenine | cytoplasm | 2.4.2.1 | - | -
DURIPP: Deoxyuridine phosphorylase | Deoxyuridine + Phosphate ⇌ 2-Deoxy-D-ribose 1-phosphate + Uracil | cytoplasm | 2.4.2.3, 2.4.2.1, 2.4.2.4, 2.4.2.2 | - | -
TMDPP: Thymidine phosphorylase | Phosphate + Thymidine ⇌ 2-Deoxy-D-ribose 1-phosphate + Thymine | cytoplasm | 2.4.2.4, 2.4.2.2 | - | -
UPPRT: Uracil phosphoribosyltransferase | Uracil + 5-Phospho-alpha-D-ribose 1-diphosphate → UMP + Diphosphate | cytoplasm | 2.4.2.9 | G_UON41128__46__1 | -
UMPK: UMP kinase | UMP + ATP ⇌ ADP + UDP | cytoplasm | 2.7.4.4, 2.7.4.22, 2.7.4.14 | G_UON43396__46__1 | -
DURADx: Dihydrouracil dehydrogenase (NAD) | NAD+ + 5,6-dihydrouracil ⇌ H+ + Uracil + NADH | cytoplasm | 1.3.1.1 | G_UON38636__46__1 | -
PYROX: Pyrimidine oxygenase | H+ + O2 + Uracil + NADH → Ureidoacrylate peracid + NAD+ | cytoplasm | - | G_UON42976__46__1 | -
ADPT: Adenine phosphoribosyltransferase | 5-Phospho-alpha-D-ribose 1-diphosphate + Adenine → Diphosphate + AMP | cytoplasm | 2.4.2.8, 2.4.2.7 | G_UON40289__46__1 | -
ADD: Adenine deaminase | H+ + H2O + Adenine → Ammonium + Hypoxanthine | cytoplasm | 3.5.4.2 | - | -
HXPRT: Hypoxanthine phosphoribosyltransferase (Hypoxanthine) | 5-Phospho-alpha-D-ribose 1-diphosphate + Hypoxanthine → IMP + Diphosphate | cytoplasm | 2.4.2.8 | - | -
NTD11: 5'-nucleotidase (IMP) | IMP + H2O → Phosphate + Inosine | cytoplasm | 3.1.3.5, 3.1.3.99 | G_UON39696__46__1 or G_UON43264__46__1 | -
PUNP5: Purine-nucleoside phosphorylase (Inosine) | Phosphate + Inosine ⇌ Alpha-D-Ribose 1-phosphate + Hypoxanthine | cytoplasm | 2.4.2.15, 2.4.2.1 | - | -
HXAND: Hypoxanthine dehydrogenase | NAD+ + H2O + Hypoxanthine → H+ + Xanthine + NADH | cytoplasm | 1.17.1.4 | G_UON42644__46__1 | -
XPPT: Xanthine phosphoribosyltransferase | Xanthine + 5-Phospho-alpha-D-ribose 1-diphosphate → Diphosphate + Xanthosine 5'-phosphate | cytoplasm | 2.4.2.8, 2.4.2.22 | G_UON38112__46__1 | -
NTD10: 5'-nucleotidase (XMP) | Xanthosine 5'-phosphate + H2O → Xanthosine + Phosphate | cytoplasm | 3.1.3.5 | G_UON39696__46__1 or G_UON43264__46__1 | -
XAND: Xanthine dehydrogenase | Xanthine + NAD+ + H2O → H+ + NADH + Urate | cytoplasm | 1.17.1.4 | G_UON42644__46__1 | -
INSK: Insosine kinase | ATP + Inosine → H+ + IMP + ADP | cytoplasm | 2.7.1.73 | - | -
URIK1: Uridine kinase  ATPUridine | ATP + Uridine → H+ + UMP + ADP | cytoplasm | 2.7.1.48, 2.7.1.213 | - | -
NTPTP2: Nucleoside triphosphate tripolyhydrolase | H2O + GTP → Inorganic triphosphate + Guanosine | cytoplasm | - | G_UON43808__46__1 | -
RNDR1: Ribonucleoside-diphosphate reductase (ADP) | ADP + Reduced thioredoxin → DADP + Oxidized thioredoxin + H2O | cytoplasm | 1.17.4.1 | G_UON39360__46__1 and G_UON39361__46__1 | -
NDPK8: Nucleoside-diphosphate kinase (ATP:dADP) | DADP + ATP ⇌ ADP + DATP | cytoplasm | 2.7.4.6 | G_UON38125__46__1 | -
DATPHs: DATP amine hydrolysis (spontaneous) | H+ + DATP + H2O → Ammonium + DITP(4-) | cytoplasm | - | none (spontaneous) | -
NTPP10: Nucleoside triphosphate pyrophosphorylase (ditp) | DITP(4-) + H2O → H+ + DIMP C10H12N4O7P + Diphosphate | cytoplasm | 3.6.1.66, 3.6.1.- | G_UON43198__46__1 | -
NTD12: 5'-nucleotidase (dIMP) | DIMP C10H12N4O7P + H2O → Phosphate + Deoxyinosine | cytoplasm | - | G_UON43264__46__1 | -
NTPP5: Nucleoside triphosphate pyrophosphorylase (datp) | DATP + H2O → H+ + Diphosphate + DAMP | cytoplasm | 3.6.1.19, 3.6.1.9 | G_UON43679__46__1 | -
NTD6: 5'-nucleotidase (dAMP) | H2O + DAMP → Phosphate + Deoxyadenosine | cytoplasm | 3.1.3.5, 3.1.3.89 | G_UON43264__46__1 | -
DADA: Deoxyadenosine deaminase | H+ + Deoxyadenosine + H2O → Ammonium + Deoxyinosine | cytoplasm | 3.5.4.4 | G_UON41978__46__1 | -
DADK: Deoxyadenylate kinase | ATP + DAMP ⇌ DADP + ADP | cytoplasm | 2.7.4.11, 2.7.4.13, 2.7.4.3 | G_UON42069__46__1 | -
RNDR4: Ribonucleoside-diphosphate reductase (UDP) | Reduced thioredoxin + UDP → DUDP + Oxidized thioredoxin + H2O | cytoplasm | 1.17.4.1 | G_UON39360__46__1 and G_UON39361__46__1 | -
NDPK6: Nucleoside-diphosphate kinase (ATP:dUDP) | DUDP + ATP ⇌ DUTP + ADP | cytoplasm | 2.7.4.6 | G_UON38125__46__1 | -
DUTPDP: DUTP diphosphatase | DUTP + H2O → H+ + Diphosphate + DUMP | cytoplasm | 3.6.1.-, 3.6.1.23, 3.6.1.9 | G_UON43565__46__1 or G_UON43679__46__1 | -
TMDS: Thymidylate synthase | 5,10-Methylenetetrahydrofolate + DUMP → DTMP + 7,8-Dihydrofolate | cytoplasm | 2.1.1.45 | G_UON40743__46__1 | -
NTD5: 5'-nucleotidase (dTMP) | DTMP + H2O → Phosphate + Thymidine | cytoplasm | 3.1.3.35, 3.1.3.89, 3.1.3.5 | G_UON43264__46__1 | -
TMDK1: Thymidine kinase (ATP:thymidine) | Thymidine + ATP → H+ + ADP + DTMP | cytoplasm | 2.7.1.145, 2.7.1.21 | G_UON39477__46__1 or G_UON40804__46__1 | -
DTMPK: DTMP kinase | ATP + DTMP ⇌ ADP + DTDP | cytoplasm | 2.7.4.13, 2.7.4.12, 2.7.4.9 | G_UON43365__46__1 | -
NDPK4: Nucleoside-diphosphate kinase (ATP:dTDP) | ATP + DTDP ⇌ ADP + DTTP | cytoplasm | 2.7.4.6 | G_UON38125__46__1 | -
NTPP7: Nucleoside triphosphate pyrophosphorylase (dttp) | DTTP + H2O → H+ + DTMP + Diphosphate | cytoplasm | 3.6.1.19, 3.6.1.9 | G_UON43679__46__1 | -
PYK6: RE2954 | Phosphoenolpyruvate + H+ + DTDP → DTTP + Pyruvate | cytoplasm | - | G_UON39155__46__1 | -
NTD1: 5'-nucleotidase (dUMP) | H2O + DUMP → Deoxyuridine + Phosphate | cytoplasm | 3.1.3.5, 3.1.3.89 | G_UON39696__46__1 or G_UON43264__46__1 | -
DURIK1: Deoxyuridine kinase (ATP:Deoxyuridine) | Deoxyuridine + ATP → H+ + ADP + DUMP | cytoplasm | 2.7.1.145, 2.7.1.21 | G_UON43037__46__1 | -
NTD4: 5'-nucleotidase (CMP) | H2O + CMP → Cytidine + Phosphate | cytoplasm | 3.1.3.5, 3.1.3.91 | G_UON43264__46__1 | -
CYTDK2: Cytidine kinase (GTP) | Cytidine + GTP → H+ + GDP + CMP | cytoplasm | 2.7.1.48, 2.7.1.213 | G_UON38044__46__1 | -
CYTDK1: ATP:cytidine 5'-phosphotransferase | Cytidine + ATP → H+ + ADP + CMP | cytoplasm | 2.7.1.48, 2.7.1.213 | - | -
NTD7: 5'-nucleotidase (AMP) | H2O + AMP → Phosphate + Adenosine | cytoplasm | 3.1.3.5 | G_UON39696__46__1 or G_UON43264__46__1 | -
ADNK1: Adenosine kinase | ATP + Adenosine → H+ + ADP + AMP | cytoplasm | 2.7.1.74, 2.7.1.20 | G_UON42069__46__1 | -
ADA: Adenosine deaminase | H+ + Adenosine + H2O → Ammonium + Inosine | cytoplasm | 3.5.4.4 | G_UON41978__46__1 | -
ADK1: Adenylate kinase | ATP + AMP ⇌ 2 ADP | cytoplasm | 2.7.4.3 | G_UON42069__46__1 | -
NDPK2: Nucleoside-diphosphate kinase (ATP:UDP) | ATP + UDP ⇌ ADP + UTP | cytoplasm | 2.7.4.6 | G_UON38125__46__1 | -
RNTR4c2: Ribonucleoside-triphosphate reductase (UTP) (flavodoxin) | 2 Flavodoxin reduced + 2 H+ + UTP → DUTP + H2O + 2 Flavodoxin semi oxidized | cytoplasm | - | G_UON38634__46__1 | -
NTPP8: Nucleoside triphosphate pyrophosphorylase (utp) | UTP + H2O → H+ + UMP + Diphosphate | cytoplasm | 3.6.1.8, 3.6.1.9 | G_UON43679__46__1 | -
NDPK1: Nucleoside-diphosphate kinase (ATP:GDP) | ATP + GDP ⇌ ADP + GTP | cytoplasm | 2.7.4.6 | G_UON38125__46__1 | -
ADPRDP: ADPribose diphosphatase | ADPribose + H2O → Alpha-D-Ribose 5-phosphate + 2 H+ + AMP | cytoplasm | 3.6.1.13 | G_UON38992__46__1 or G_UON42020__46__1 | -
AMPN: AMP nucleosidase | H2O + AMP → Alpha-D-Ribose 5-phosphate + Adenine | cytoplasm | 3.2.2.4 | G_UON43664__46__1 | -
CSND: Cytosine deaminase | H+ + H2O + Cytosine → Ammonium + Uracil | cytoplasm | 3.5.4.1 | G_UON39921__46__1 or G_UON39921__46__1 or G_UON38789__46__1 | -
AP5AH: Ap5A hydrolase | H2O + P1,P5-Bis(5'-adenosyl) pentaphosphate → 2 H+ + ADP + ATP | cytoplasm | 3.6.1.61 | G_UON39388__46__1 | -
ADNCYC: Adenylate cyclase | ATP → Diphosphate + CAMP | cytoplasm | 4.6.1.1 | G_UON40805__46__1 or G_UON40805__46__1 or G_UON40306__46__1 | -
PDE1: 3',5'-cyclic-nucleotide phosphodiesterase | H2O + CAMP → H+ + AMP | cytoplasm | 3.1.4.53, 3.1.4.17 | G_UON39832__46__1 or G_UON39752__46__1 | -
NTP3: Nucleoside-triphosphatase (GTP) | H2O + GTP → H+ + Phosphate + GDP | cytoplasm | 3.6.1.5, 3.6.5.5, 3.6.1.15, 3.6.5.3, 3.6.5.1, 3.6.5.2, 3.6.5.6, 3.6.5.4 | G_UON38429__46__1 or G_UON39639__46__1 or G_UON40165__46__1 or G_UON38117__46__1 | -
ADK3: Adentylate kinase (GTP) | GTP + AMP ⇌ ADP + GDP | cytoplasm | 2.7.4.10, 2.7.4.4 | G_UON42069__46__1 | -
GP4GH: Gp4G hydrolase | P1,P4-Bis(5'-guanosyl) tetraphosphate + H2O → 2 H+ + 2 GDP | cytoplasm | - | G_UON39388__46__1 | -
CYTK1: Cytidylate kinase (CMP) | ATP + CMP ⇌ ADP + CDP | cytoplasm | 2.7.4.25, 2.7.4.14 | G_UON38460__46__1 | -
CDPPH: CDP phosphohydrolase | H2O + CDP → H+ + Phosphate + CMP | cytoplasm | 3.6.1.6, 3.6.1.5 | - | -
RNDR3: Ribonucleoside-diphosphate reductase (CDP) | Reduced thioredoxin + CDP → Oxidized thioredoxin + H2O + DCDP | cytoplasm | 1.17.4.1 | G_UON39360__46__1 and G_UON39361__46__1 | -
NDPK7: Nucleoside-diphosphate kinase (ATP:dCDP) | ATP + DCDP ⇌ ADP + DCTP | cytoplasm | 2.7.4.6 | G_UON38125__46__1 | -
DCTPD: DCTP deaminase | H+ + DCTP + H2O → DUTP + Ammonium | cytoplasm | 3.5.4.13 | G_UON40716__46__1 | -
NTPP3: Nucleoside triphosphate pyrophosphorylase (dctp) | DCTP + H2O → H+ + Diphosphate + DCMP | cytoplasm | 3.6.1.9, 3.6.1.12, 3.6.1.65 | G_UON43679__46__1 | -
CYTK2: Cytidylate kinase (dCMP) | ATP + DCMP ⇌ ADP + DCDP | cytoplasm | 2.7.4.13, 2.7.4.14, 2.7.4.25 | G_UON38460__46__1 | -
NTD3: 5'-nucleotidase (dCMP) | DCMP + H2O → Phosphate + Deoxycytidine | cytoplasm | 3.1.3.5, 3.1.3.89 | G_UON39696__46__1 or G_UON43264__46__1 | -
NDPK3: Nucleoside-diphosphate kinase (ATP:CDP) | ATP + CDP ⇌ CTP + ADP | cytoplasm | 2.7.4.6 | G_UON38125__46__1 | -
NTP5: Nucleoside-triphosphatase (CTP) | CTP + H2O → H+ + Phosphate + CDP | cytoplasm | 3.6.1.5, 3.6.1.15 | G_UON38429__46__1 | -
RNDR3b: Ribonucleoside-diphosphate reductase (CDP) (glutaredoxin) | Glutaredoxin (reduced) + CDP → H2O + DCDP + Glutaredoxin (oxidized) | cytoplasm | - | G_UON39360__46__1 | -
PYK4: Pyruvate kinase(4) | Phosphoenolpyruvate + H+ + CDP → CTP + Pyruvate | cytoplasm | 2.7.1.40 | G_UON39155__46__1 | -
RNTR3c2: Ribonucleoside-triphosphate reductase (CTP) (flavodoxin) | 2 Flavodoxin reduced + 2 H+ + CTP → DCTP + H2O + 2 Flavodoxin semi oxidized | cytoplasm | - | G_UON38634__46__1 | -
NTPP4: Nucleoside triphosphate pyrophosphorylase (ctp) | CTP + H2O → H+ + Diphosphate + CMP | cytoplasm | 3.6.1.8, 3.6.1.9, 3.6.1.65 | G_UON43679__46__1 | -
NTD8pp: 5'-nucleotidase (dGMP) | H2O + DGMP → Deoxyguanosine + Phosphate | periplasm | 3.1.3.5, 3.1.3.89 | G_UON39696__46__1 or G_UON43264__46__1 | -
RNDR4b: Ribonucleoside-diphosphate reductase (UDP) (glutaredoxin) | Glutaredoxin (reduced) + UDP → DUDP + H2O + Glutaredoxin (oxidized) | cytoplasm | - | G_UON39360__46__1 | -
RNDR1b: Ribonucleoside-diphosphate reductase (ADP) (glutaredoxin) | ADP + Glutaredoxin (reduced) → DADP + H2O + Glutaredoxin (oxidized) | cytoplasm | - | (G_UON39361__46__1 and G_UON39360__46__1) or (G_UON42854__46__1 and G_UON42856__46__1) | -
RNDR2b: Ribonucleoside-diphosphate reductase (GDP) (glutaredoxin) | Glutaredoxin (reduced) + GDP → DGDP + H2O + Glutaredoxin (oxidized) | cytoplasm | - | (G_UON39361__46__1 and G_UON39360__46__1) or (G_UON42854__46__1 and G_UON42856__46__1) | -
NDPK5: Nucleoside-diphosphate kinase (ATP:dGDP) | DGDP + ATP ⇌ ADP + DGTP | cytoplasm | 2.7.4.6 | G_UON38125__46__1 | -
NTPTP1: Nucleoside triphosphate tripolyhydrolase | H2O + DGTP → Inorganic triphosphate + Deoxyguanosine | cytoplasm | 3.1.5.1 | G_UON43808__46__1 | -
NTPP1: Nucleoside triphosphate pyrophosphorylase (dgtp) | H2O + DGTP → H+ + Diphosphate + DGMP | cytoplasm | 3.6.1.-, 3.6.1.19, 3.6.1.9 | G_UON43679__46__1 | -
NTD8: 5'-nucleotidase (dGMP) | DGMP + H2O → Phosphate + Deoxyguanosine | cytoplasm | 3.1.3.5, 3.1.3.89 | G_UON39696__46__1 or G_UON43264__46__1 | -
DGK1: Deoxyguanylate kinase (dGMP:ATP) | ATP + DGMP ⇌ ADP + DGDP | cytoplasm | 2.7.4.13, 2.7.4.12, 2.7.4.8 | G_UON43210__46__1 | -
GUACYC: Guanylate cyclase | GTP → Diphosphate + 3',5'-Cyclic GMP | cytoplasm | 4.6.1.2, 4.6.1.1 | G_UON40805__46__1 or G_UON40805__46__1 or G_UON40306__46__1 | -
PDE4: 3',5'-cyclic-nucleotide phosphodiesterase | H2O + 3',5'-Cyclic GMP → H+ + GMP | cytoplasm | 3.1.4.35, 3.1.4.17 | G_UON39832__46__1 or G_UON39752__46__1 | -
ATPHs: ATP amine hydrolysis (spontaneous) | H+ + ATP + H2O → Ammonium + ITP | cytoplasm | 3.5.4.17, 3.5.4.18 | none (spontaneous) | -
ADK4: Adentylate kinase (ITP) | ITP + AMP ⇌ ADP + IDP | cytoplasm | - | G_UON42069__46__1 | -
NTP10: Nucleoside-triphosphatase (ITP) | H2O + ITP → H+ + Phosphate + IDP | cytoplasm | 3.6.1.5 | G_UON38429__46__1 | -
NTPP9: Nucleoside triphosphate pyrophosphorylase (itp) | H2O + ITP → H+ + IMP + Diphosphate | cytoplasm | 3.6.1.8, 3.6.1.-, 3.6.1.9 | G_UON43679__46__1 | -
NTD10pp: 5'-nucleotidase (XMP) | H2O + Xanthosine 5'-phosphate → Xanthosine + Phosphate | periplasm | 3.1.3.5 | G_UON39696__46__1 or G_UON43264__46__1 | -
NTD1pp: 5'-nucleotidase (dUMP) | DUMP + H2O → Deoxyuridine + Phosphate | periplasm | 3.1.3.5, 3.1.3.89 | G_UON39696__46__1 or G_UON43264__46__1 | -
NTD2pp: 5'-nucleotidase (UMP) | H2O + UMP → Uridine + Phosphate | periplasm | 3.1.3.5 | G_UON39696__46__1 or G_UON43264__46__1 | -
NTD3pp: 5'-nucleotidase (dCMP) | H2O + DCMP → Deoxycytidine + Phosphate | periplasm | 3.1.3.5, 3.1.3.89 | G_UON39696__46__1 or G_UON43264__46__1 | -
NTD4pp: 5'-nucleotidase (CMP) | H2O + CMP → Cytidine + Phosphate | periplasm | 3.1.3.5, 3.1.3.91 | G_UON39696__46__1 or G_UON43264__46__1 | -
NTD5pp: 5'-nucleotidase (dTMP) | H2O + DTMP → Thymidine + Phosphate | periplasm | 3.1.3.35, 3.1.3.89, 3.1.3.5 | G_UON39696__46__1 or G_UON43264__46__1 | -
NTD6pp: 5'-nucleotidase (dAMP) | H2O + DAMP → Phosphate + Deoxyadenosine | periplasm | 3.1.3.5, 3.1.3.89 | G_UON39696__46__1 or G_UON43264__46__1 | -
NTD7pp: 5'-nucleotidase (AMP) | H2O + AMP → Adenosine + Phosphate | periplasm | 3.1.3.5 | G_UON39696__46__1 or G_UON43264__46__1 | -
NTD9pp: 5'-nucleotidase (GMP) | H2O + GMP → Guanosine + Phosphate | periplasm | 3.1.3.5 | G_UON39696__46__1 or G_UON43264__46__1 | -
RNDR2: Ribonucleoside-diphosphate reductase (GDP) | GDP + Reduced thioredoxin → DGDP + Oxidized thioredoxin + H2O | cytoplasm | 1.17.4.1 | G_UON39360__46__1 and G_UON39361__46__1 | -
GUAPRT: Guanine phosphoribosyltransferase | Guanine + 5-Phospho-alpha-D-ribose 1-diphosphate → Diphosphate + GMP | cytoplasm | 2.4.2.8, 2.4.2.7, 2.4.2.22 | G_UON38112__46__1 or G_UON40289__46__1 | -
NTD11pp: 5'-nucleotidase (IMP) | H2O + IMP → Inosine + Phosphate | periplasm | 3.1.3.5, 3.1.3.99 | G_UON39696__46__1 or G_UON43264__46__1 | -
DGUNC: Diguanylate cyclase | 2 GTP → Cyclic diguanosine monophosphate + 2 Diphosphate | cytoplasm | - | G_UON43056__46__1 or G_UON38343__46__1 or G_UON40905__46__1 or G_UON43774__46__1 or G_UON41902__46__1 | -
LDGUNPD: Linear diguanylate phosphodiesterase | 5-Phosphoguanylyl(3->5)guanosine + H2O → H+ + 2 GMP | cytoplasm | - | G_UON37855__46__1 | -
RNTR1c2: Ribonucleoside-triphosphate reductase (ATP) (flavodoxin) | 2 Flavodoxin reduced + 2 H+ + ATP → DATP + H2O + 2 Flavodoxin semi oxidized | cytoplasm | - | G_UON38634__46__1 | -
RNTR2c2: Ribonucleoside-triphosphate reductase (GTP) (flavodoxin) | 2 Flavodoxin reduced + 2 H+ + GTP → H2O + 2 Flavodoxin semi oxidized + DGTP | cytoplasm | - | G_UON38634__46__1 | -
AP4AS: Ap4A synthetase | H+ + 2 ATP → Diphosphate + P1,P4-Bis(5'-adenosyl) tetraphosphate | cytoplasm | 2.7.7 | G_UON42266__46__1 | -
AP4AH: Ap4A hydrolase | H2O + P1,P4-Bis(5'-adenosyl) tetraphosphate → 2 H+ + 2 ADP | cytoplasm | 3.6.1.41 | G_UON39388__46__1 | -
PYK2: Pyruvate kinase(2) | Phosphoenolpyruvate + H+ + UDP → UTP + Pyruvate | cytoplasm | 2.7.1.40 | G_UON39155__46__1 | -
PYK3: Pyruvate kinase(3) | Phosphoenolpyruvate + H+ + GDP → GTP + Pyruvate | cytoplasm | 2.7.1.40 | G_UON39155__46__1 | -
NNATr: Nicotinate-nucleotide adenylyltransferase | H+ + ATP + Nicotinate D-ribonucleotide ⇌ Diphosphate + Deamino-NAD+ | cytoplasm | 2.7.7.18, 2.7.7.1 | G_UON38180__46__1 | -
GTPHs: GTP amine hydrolysis (spontaneous) | H+ + H2O + GTP → XTP + Ammonium | cytoplasm | - | G_UON40340__46__1 | -
NTPP11: Nucleoside triphosphate pyrophosphorylase (xtp) | XTP + H2O → H+ + Diphosphate + Xanthosine 5'-phosphate | cytoplasm | 3.6.1.66, 3.6.1.- | G_UON43198__46__1 | -
NTPP6: Nucleoside triphosphate pyrophosphorylase (atp) | ATP + H2O → H+ + Diphosphate + AMP | cytoplasm | 3.6.1.8, 3.6.1.9 | G_UON43679__46__1 | -
NTPP2: Nucleoside triphosphate pyrophosphorylase (gtp) | H2O + GTP → H+ + Diphosphate + GMP | cytoplasm | 3.6.1.8, 3.6.1.-, 3.6.1.9 | G_UON43679__46__1 | -
POAACR: Peroxyaminoacrylate reductase | NADH + Peroxyaminoacrylate → NAD+ + H2O + 3-Aminoacrylate | cytoplasm | - | G_UON40830__46__1 | -
3AMACHYD: 3-aminoacrylate hydrolase | H+ + H2O + 3-Aminoacrylate → Ammonium + Malonate semialdehyde | cytoplasm | 3.5.1.- | G_UON39479__46__1 | -
MSAR: Malonic semialdehyde reductase | H+ + Malonate semialdehyde + NADPH → NADP+ + 3-Hydroxypropanoate | cytoplasm | 1.1.1.298, 1.1.1.- | G_UON39580__46__1 | -
CBMD: Carbamate deaminase | 2 H+ + Carbamate → Ammonium + CO2 | cytoplasm | 4.2.1.104, 3.5.1.110 | G_UON43541__46__1 | -

Genes: G_UON38044__46__1, G_UON38112__46__1, G_UON38125__46__1, G_UON41645__46__1, G_UON43679__46__1, G_UON43808__46__1, G_UON39360__46__1, G_UON39361__46__1, G_UON40743__46__1, G_UON39477__46__1, G_UON40804__46__1, G_UON42069__46__1, G_UON39696__46__1, G_UON43264__46__1, G_UON43396__46__1, G_UON41128__46__1, G_UON40289__46__1, G_UON38992__46__1, G_UON42020__46__1, G_UON43664__46__1, G_UON40716__46__1, G_UON39921__46__1, G_UON38789__46__1, G_UON39388__46__1, G_UON40805__46__1, G_UON40306__46__1, G_UON38429__46__1, G_UON39639__46__1, G_UON40165__46__1, G_UON38117__46__1, G_UON38460__46__1, G_UON42854__46__1, G_UON42856__46__1, G_UON43198__46__1, G_UON43565__46__1, G_UON39832__46__1, G_UON39752__46__1, G_UON43056__46__1, G_UON38343__46__1, G_UON40905__46__1, G_UON43774__46__1, G_UON41902__46__1, G_UON37855__46__1, G_UON38634__46__1, G_UON39155__46__1, G_UON42266__46__1, G_UON38180__46__1, G_UON43210__46__1, G_UON40340__46__1, G_UON41978__46__1, G_UON40830__46__1, G_UON43365__46__1, G_UON43037__46__1, G_UON38636__46__1, G_UON42644__46__1, G_UON42976__46__1, G_UON39580__46__1, G_UON39479__46__1, G_UON43541__46__1